One subsystem of AGORA2 Streptococcus pneumoniae 2080913, a genome-scale metabolic model of Streptococcus pneumoniae 2080913, version 2.01: 20 reactions and 23 genes.

1. Methyltransferase, EC 2.1.1.-
   5 Methyltetrahydropteroyltri L glutamate + S-Adenosyl-L-homocysteine + proton ⇌ S-Adenosyl-L-methionine + Tetrahydropteroyltri L glutamate  (cytosol)
   Genes: AMCSP17_RS05985

2. S-adenosylhomocysteine nucleosidase reversible, EC 3.2.2.9
   S-Adenosyl-L-homocysteine + Water ⇌ Adenine + S-Ribosyl-L-homocysteine  (cytosol)
   Genes: AMCSP17_RS07850 and AMCSP17_RS07850

3. S-ribosylhomocysteine cleavage enzyme, EC 4.4.1.21
   S-Ribosyl-L-homocysteine → 4,5-dihydroxy-2,3-pentanedione + L-homocysteine  (cytosol)
   Genes: AMCSP17_RS04800

4. O-Acetyl-L-homoserine acetate-lyase, EC 2.5.1.49
   O-Acetyl-L-homoserine + Reduced thioredoxin + thiosulfate(2-) ⇌ Acetate + proton + L-homocysteine + Sulfite + Oxidized thioredoxin  (cytosol)
   Genes: AMCSP17_RS14595

5. cysteine synthase (Thiosulfate), EC 2.5.1.47
   O-Acetyl-L-serine + Reduced thioredoxin + thiosulfate(2-) ⇌ Acetate + L-cysteine + proton + Sulfite + Oxidized thioredoxin  (cytosol)
   Genes: AMCSP17_RS13440

6. Cysteine Desulfhydrase, EC 4.4.1.1
   L-cysteine + Water → Hydrogen sulfide + Ammonium + Pyruvate  (cytosol)
   Genes: AMCSP17_RS06355

7. O-acetylhomoserine (thiol)-lyase, EC 2.5.1.49
   O-Acetyl-L-homoserine + Hydrogen sulfide → Acetate + proton + L-homocysteine  (cytosol)
   Genes: 914145.3.1159.peg or 914145.3.1160.peg or 914145.3.1161.peg

8. Cystathionine Beta-Synthase, EC 4.2.1.22
   L-homocysteine + L-serine → L-cystathionine + Water  (cytosol)
   Genes: 914145.3.2113_5.peg

9. cystathionine b-lyase, EC 4.4.1.8
   L-cystathionine + Water → L-homocysteine + Ammonium + Pyruvate  (cytosol)
   Genes: 914145.3.1411_18.peg or 914145.3.652_18.peg

10. 5 methyltetrahydropteroyltriglutamate homocysteine S methyltransferase, EC 2.1.1.14
   5 Methyltetrahydropteroyltri L glutamate + L-homocysteine → L-methionine + Tetrahydropteroyltri L glutamate  (cytosol)
   Genes: 914145.3.569_18.peg

11. Methionine Adenosyltransferase, EC 2.5.1.6
   ATP + Water + L-methionine → S-Adenosyl-L-methionine + hydrogenphosphate + Diphosphate  (cytosol)
   Genes: AMCSP17_RS06755

12. L-methionine-S-oxide reductase, reversible, EC 1.8.4.13, 1.8.4.14
   L-Methionine Sulfoxide + Reduced thioredoxin ⇌ Water + L-methionine + Oxidized thioredoxin  (cytosol)
   Genes: AMCSP17_RS06290 or AMCSP17_RS09270

13. O-succinylhomoserine lyase reversible, EC 4.2.99.9
   L-cysteine + O-Succinyl-L-homoserine ⇌ L-cystathionine + proton + Succinate  (cytosol)
   Genes: AMCSP17_RS09985

14. cysteine synthase, EC 2.5.1.47
   O-Acetyl-L-serine + Hydrogen sulfide → Acetate + L-cysteine + proton  (cytosol)
   Genes: 914145.3.2113_5.peg

15. O-Acetyl-L-homoserine succinate-lyase (adding cysteine), EC 2.5.1.48
   O-Acetyl-L-homoserine + L-cysteine → Acetate + L-cystathionine + proton  (cytosol)
   Genes: 914145.3.1412.peg

16. O-succinylhomoserine lyase (H2S), irreversible, EC 4.2.99.9
   Hydrogen sulfide + O-Succinyl-L-homoserine → proton + L-homocysteine + Succinate  (cytosol)
   Genes: AMCSP17_RS14595

17. homoserine O-succinyltransferase, EC 2.3.1.46
   L-homoserine + Succinyl-CoA → Coenzyme A + O-Succinyl-L-homoserine  (cytosol)
   Genes: 914145.3.1469.peg

18. O-succinylhomoserine lyase (elimination)
   Water + O-Succinyl-L-homoserine → 2-Oxobutanoate + proton + Ammonium + Succinate  (cytosol)
   Genes: AMCSP17_RS09985

19. Serine acetyltransferase (EC 2.3.1.30)
   Acetyl-CoA + L-serine → O-Acetyl-L-serine + Coenzyme A  (cytosol)
   Genes: 914145.3.1994_3.peg or 914145.3.572_1.peg

20. L-Serine Ammonia-Lyase Ec:4.3.1.17
   L-serine → Ammonium + Pyruvate  (cytosol)
   Genes: AMCSP17_RS03710 and AMCSP17_RS03715

Subsystem: Methionine and cysteine metabolism